Glycerophospholipid metabolism in an organism or community that the file does not name
Subsystem of TBhypo3765 (celawson87/reverseEcology), a genome-scale metabolic model of an organism or community that the file does not name. It holds 4 reactions and 2 genes.
The model file names no subsystems; reactions are grouped by the subsystem or pathway that their identifiers have in BiGG, VMH, KEGG or MetaCyc, so a group may be only a fragment of its pathway.

1. sn-Glycero-3-phosphoethanolamine glycerophosphohydrolase, EC 3.1.4.2, 3.1.4.46
   H2O + Glycerophosphoethanolamine -> Glycerol-3-phosphate + Aminoethanol  (cytosol)
   Genes: TBhypo3765_CDS_1985

2. sn-Glycerol-3-phosphate:NADP+ 2-oxidoreductase, EC 1.1.1.94
   NADP + Glycerol-3-phosphate <-> NADPH + H+ + Glycerone-phosphate  (cytosol)
   Genes: TBhypo3765_CDS_2150

3. sn-Glycerol-3-phosphate:NAD+ 2-oxidoreductase, EC 1.1.1.8, 1.1.1.94
   NAD + Glycerol-3-phosphate <-> NADH + H+ + Glycerone-phosphate  (cytosol)
   Genes: TBhypo3765_CDS_2150

4. sn-Glycero-3-phosphocholine glycerophosphohydrolase, EC 3.1.4.2, 3.1.4.46
   H2O + Glycerophosphocholine -> Glycerol-3-phosphate + Choline  (cytosol)
   Genes: TBhypo3765_CDS_1985

Genes: TBhypo3765_CDS_1985, TBhypo3765_CDS_2150